Organism: Mus musculus
Category: Metabolite Pathway / Metabolic

## Description
A triglyceride (TG, triacylglycerol, TAG, or triacylglyceride) is an ester derived from glycerol and three fatty acids. Triglycerides are the main constituents of body fat in humans and other animals, as well as vegetable fat. They are also present in the blood to enable the bidirectional transference of adipose fat and blood glucose from the liver, and are a major component of human skin oils. (Wikipedia) De novo biosynthesis of triglycerides is also known as the phosphatidic acid pathway, and it is mainly associated with the liver and adipose tissue. All membrane-localized enzymes are coloured dark green in the image. First, dihydroxyacetone phosphate (or glycerone phosphate) from glycolysis is used by the cytosolic enzyme glycerol-3-phosphate dehydrogenase [NAD(+)] to synthesize sn-glycerol 3-phosphate. Second, the mitochondrial outer membrane enzyme glycerol-3-phosphate acyltransferase esterifies an acyl-group to the sn-1 position of sn-glycerol 3-phosphate to form 1-acyl-sn-glycerol 3-phosphate (lysophosphatidic acid or LPA). The next three steps are localized to the endoplasmic reticulum membrane. The enzyme 1-acyl-sn-glycerol-3-phosphate acyltransferase converts LPA into phosphatidic acid (1,2-diacyl-sn-glycerol 3-phosphate) by esterifying an acyl-group to the sn-2 position of the glycerol backbone. Next, magnesium-dependent phosphatidate phosphatase catalyzes the conversion of phosphatidic acid into diacylglycerol. Last, the enzyme diacylglycerol O-acyltransferase synthesizes triacylglycerol from diacylglycerol and a fatty acyl-CoA.

## Proteins
Glycerol-3-phosphate dehydrogenase [NAD(+)], cytoplasmic (Gpd1, P13707)

## Metabolites
Coenzyme A; DG(i-21:0/22:0/0:0); Dihydroxyacetone phosphate; Docosanoyl-CoA; Glycerol 3-phosphate; Hydrogen Ion; Isoheneicosanoyl-CoA; Isoheptadecanoyl-CoA; LysoPA(i-21:0/0:0); NAD; NADH; PA(i-21:0/22:0); Phosphate; TG(i-21:0/22:0/i-17:0); Water

## Reactions among these elements
1. Dihydroxyacetone phosphate + NADH => Glycerol 3-phosphate + NAD; catalysed by Glycerol-3-phosphate dehydrogenase [NAD(+)], cytoplasmic (Gpd1)
2. Isoheneicosanoyl-CoA + Glycerol 3-phosphate => Coenzyme A + LysoPA(i-21:0/0:0); catalysed by Glycerol-3-phosphate acyltransferase (Gpam)
3. LysoPA(i-21:0/0:0) + Docosanoyl-CoA => Coenzyme A + PA(i-21:0/22:0); catalysed by 1-Acyl-sn-glycerol-3-phosphate acyltransferase
4. PA(i-21:0/22:0) + Water => DG(i-21:0/22:0/0:0) + Phosphate; catalysed by Phosphatidate phosphatase
5. DG(i-21:0/22:0/0:0) + Isoheptadecanoyl-CoA => TG(i-21:0/22:0/i-17:0) + Coenzyme A; catalysed by Diacylglycerol O-acyltransferase

## References
PMID 3027100, PMID 3755721, PMID 3015943, PMID 1721057, PMID 16682971, PMID 16141072, PMID 9299423, PMID 14656967, PMID 15367102, PMID 11792863, PMID 11138012, PMID 9789033

Pathway: De Novo Triacylglycerol Biosynthesis TG(i-21:0/22:0/i-17:0) (SMP0148316)